One subsystem of SRR9274784.asm1 (Gibbons-Lab/2021_microbiome_course_data), a genome-scale metabolic model of an organism or community that the file does not name: 3 reactions.
The model file names no subsystems; reactions are grouped by the subsystem or pathway that their identifiers have in BiGG, VMH, KEGG or MetaCyc, so a group may be only a fragment of its pathway.

1. FMN dependent monooxygenase  hexanesulfonate
   Flavin mononucleotide reduced C17H21N4O9P + Hexanesulfonate + O2 => FMN C17H19N4O9P + H2O + H+ + Hexanal + Sulfite  (cytosol)
   MetaNetX MNXR99490

2. Sulfite reductase  NADPH2, EC 1.8.1.2
   3 H2O + Hydrogen sulfide + 3 NADP+ <=> 5 H+ + 3 NADPH + Sulfite  (cytosol)
   Rhea 13801, 13802; KEGG R00858; MetaNetX MNXR104650

3. FMN dependent monooxygenase  taurine
   Flavin mononucleotide reduced C17H21N4O9P + O2 + Taurine => Aminoacetaldehyde C2H5NO + FMN C17H19N4O9P + H2O + H+ + Sulfite  (cytosol)
   MetaNetX MNXR99492

Subsystem: Phosphate and sulfur